# Cardiolipin Biosynthesis CL(22:5(7Z,10Z,13Z,16Z,19Z)/16:0/22:5(7Z,10Z,13Z,16Z,19Z)/22:6(4Z,7Z,10Z,13Z,16Z,19Z)) (SMP0072467, PW073483)

Organism: Mus musculus
Category: Metabolic

## Reactions
1. NADH + Dihydroxyacetone phosphate + Hydrogen Ion => NAD + Glycerol 3-phosphate; catalysed by Glycerol-3-phosphate dehydrogenase [NAD(+)], cytoplasmic (Gpd1)
2. Clupanodonoyl-CoA + Glycerol 3-phosphate => Coenzyme A + LPA(22:5(7Z,10Z,13Z,16Z,19Z)/0:0); catalysed by Glycerol-3-phosphate acyltransferase 1, mitochondrial (Gpam)
3. Palmityl-CoA + LPA(22:5(7Z,10Z,13Z,16Z,19Z)/0:0) => Coenzyme A + PA(22:5(7Z,10Z,13Z,16Z,19Z)/16:0); catalysed by 1-acyl-sn-glycerol-3-phosphate acyltransferase epsilon (Agpat5)
4. Transport: PA(22:5(7Z,10Z,13Z,16Z,19Z)/16:0) [Mitochondrial Outer Membrane] => PA(22:5(7Z,10Z,13Z,16Z,19Z)/16:0) [Mitochondrial Inner Membrane]
5. Cytidine triphosphate + PA(22:5(7Z,10Z,13Z,16Z,19Z)/16:0) => Pyrophosphate + CDP-DG(22:5(7Z,10Z,13Z,16Z,19Z)/16:0); catalysed by Phosphatidate cytidylyltransferase 2 (Cds2); EC 2.7.7.41
6. Glycerol 3-phosphate + CDP-DG(22:5(7Z,10Z,13Z,16Z,19Z)/16:0) => Cytidine monophosphate + PGP(22:5(7Z,10Z,13Z,16Z,19Z)/16:0); catalysed by CDP-diacylglycerol--glycerol-3-phosphate 3-phosphatidyltransferase, mitochondrial (Pgs1); EC 2.7.8.5
7. PGP(22:5(7Z,10Z,13Z,16Z,19Z)/16:0) + Water => PG(22:5(7Z,10Z,13Z,16Z,19Z)/16:0) + Phosphate; catalysed by Phosphatidylglycerophosphatase and protein-tyrosine phosphatase 1 (Ptpmt1)
8. PG(22:5(7Z,10Z,13Z,16Z,19Z)/16:0) + CDP-DG(22:5(7Z,10Z,13Z,16Z,19Z)/22:6(4Z,7Z,10Z,13Z,16Z,19Z)) => Cytidine monophosphate + CL(22:5(7Z,10Z,13Z,16Z,19Z)/16:0/22:5(7Z,10Z,13Z,16Z,19Z)/22:6(4Z,7Z,10Z,13Z,16Z,19Z)); catalysed by Cardiolipin synthase (CMP-forming) (Crls1)

## Linked pathways
Glycolysis via Dihydroxyacetone phosphate

## Proteins
Glycerol-3-phosphate acyltransferase 1, mitochondrial (Gpam, Q61586); Phosphatidylglycerophosphatase and protein-tyrosine phosphatase 1 (Ptpmt1, Q66GT5); CDP-diacylglycerol--glycerol-3-phosphate 3-phosphatidyltransferase, mitochondrial (Pgs1, Q8BHF7); Phosphatidate cytidylyltransferase 2 (Cds2, Q99L43); 1-acyl-sn-glycerol-3-phosphate acyltransferase epsilon (Agpat5, Q9D1E8); Cardiolipin synthase (CMP-forming) (Crls1, Q80ZM8); Glycerol-3-phosphate dehydrogenase [NAD(+)], cytoplasmic (Gpd1, P13707)

## Metabolites
CDP-DG(22:5(7Z,10Z,13Z,16Z,19Z)/16:0); CDP-DG(22:5(7Z,10Z,13Z,16Z,19Z)/22:6(4Z,7Z,10Z,13Z,16Z,19Z)); CL(22:5(7Z,10Z,13Z,16Z,19Z)/16:0/22:5(7Z,10Z,13Z,16Z,19Z)/22:6(4Z,7Z,10Z,13Z,16Z,19Z)); Clupanodonoyl-CoA; Coenzyme A; Cytidine monophosphate; Cytidine triphosphate; Dihydroxyacetone phosphate; Glycerol 3-phosphate; Hydrogen Ion; LPA(22:5(7Z,10Z,13Z,16Z,19Z)/0:0); NAD; NADH; PA(22:5(7Z,10Z,13Z,16Z,19Z)/16:0); PG(22:5(7Z,10Z,13Z,16Z,19Z)/16:0); PGP(22:5(7Z,10Z,13Z,16Z,19Z)/16:0); Palmityl-CoA; Phosphate; Pyrophosphate; Water

## Description
Cardiolipin (CL) is an important component of the inner mitochondrial membrane where it constitutes about 20% of the total lipid composition. It is essential for the optimal function of numerous enzymes that are involved in mitochondrial energy metabolism (Wikipedia). Cardiolipin biosynthesis occurs mainly in the mitochondria, but there also exists an alternative synthesis route for CDP-diacylglycerol that takes place in the endoplasmic reticulum. This second route may supplement this pathway. All membrane-localized enzymes are coloured dark green in the image. First, dihydroxyacetone phosphate (or glycerone phosphate) from glycolysis is used by the cytosolic enzyme glycerol-3-phosphate dehydrogenase [NAD(+)] to synthesize sn-glycerol 3-phosphate. Second, the mitochondrial outer membrane enzyme glycerol-3-phosphate acyltransferase esterifies an acyl-group to the sn-1 position of sn-glycerol 3-phosphate to form 1-acyl-sn-glycerol 3-phosphate (lysophosphatidic acid or LPA). Third, the enzyme 1-acyl-sn-glycerol-3-phosphate acyltransferase converts LPA into phosphatidic acid (PA or 1,2-diacyl-sn-glycerol 3-phosphate) by esterifying an acyl-group to the sn-2 position of the glycerol backbone. PA is then transferred to the inner mitochondrial membrane to continue cardiolipin synthesis. Fourth, magnesium-dependent phosphatidate cytidylyltransferase catalyzes the conversion of PA into CDP-diacylglycerol. Fifth, CDP-diacylglycerol--glycerol-3-phosphate 3-phosphatidyltransferase synthesizes phosphatidylglycerophosphate (PGP). Sixth, phosphatidylglycerophosphatase and protein-tyrosine phosphatase dephosphorylates PGP to form phosphatidylglycerol (PG). Last, cardiolipin synthase catalyzes the synthesis of cardiolipin by transferring a phosphatidyl group from a second CDP-diacylglycerol to PG. It requires a divalent metal cation cofactor.